De Novo Triacylglycerol Biosynthesis TG(16:1(9Z)/20:4(8Z,11Z,14Z,17Z)/22:4(7Z,10Z,13Z,16Z)) (SMP0065736, PW066746)

Organism: Mus musculus
Category: Metabolic

Summary:
A triglyceride (TG, triacylglycerol, TAG, or triacylglyceride) is an ester derived from glycerol and three fatty acids. Triglycerides are the main constituents of body fat in humans and other animals, as well as vegetable fat. They are also present in the blood to enable the bidirectional transference of adipose fat and blood glucose from the liver, and are a major component of human skin oils (Wikipedia). De novo biosynthesis of triglycerides is also known as the phosphatidic acid pathway, and it is mainly associated with the liver and adipose tissue. All membrane-localized enzymes are coloured dark green in the image. First, dihydroxyacetone phosphate (or glycerone phosphate) from glycolysis is used by the cytosolic enzyme glycerol-3-phosphate dehydrogenase [NAD(+)] to synthesize sn-glycerol 3-phosphate. Second, the mitochondrial outer membrane enzyme glycerol-3-phosphate acyltransferase esterifies an acyl-group to the sn-1 position of sn-glycerol 3-phosphate to form 1-acyl-sn-glycerol 3-phosphate (lysophosphatidic acid or LPA). The next three steps are localized to the endoplasmic reticulum membrane. The enzyme 1-acyl-sn-glycerol-3-phosphate acyltransferase converts LPA into phosphatidic acid (1,2-diacyl-sn-glycerol 3-phosphate) by esterifying an acyl-group to the sn-2 position of the glycerol backbone. Next, magnesium-dependent phosphatidate phosphatase catalyzes the conversion of phosphatidic acid into diacylglycerol. Last, the enzyme diacylglycerol O-acyltransferase synthesizes triacylglycerol from diacylglycerol and a fatty acyl-CoA.

Proteins:
Diacylglycerol O-acyltransferase 1 (Dgat1, Q9Z2A7); Glycerol-3-phosphate acyltransferase 1, mitochondrial (Gpam, Q61586); Phosphatidate phosphatase LPIN1 (Lpin1, Q91ZP3); 1-acyl-sn-glycerol-3-phosphate acyltransferase beta (Agpat2, Q8K3K7); Glycerol-3-phosphate dehydrogenase [NAD(+)], cytoplasmic (Gpd1, P13707)

Metabolites:
Adrenoyl-CoA; Coenzyme A; DG(16:1(9Z)/20:4(8Z,11Z,14Z,17Z)/0:0); Dihydroxyacetone phosphate; Eicosatetraenoyl-CoA; Glycerol 3-phosphate; Hydrogen Ion; LPA(16:1(9Z)/0:0); NAD; NADH; PA(16:1(9Z)/20:4(8Z,11Z,14Z,17Z)); Palmitoleyl-CoA; Phosphate; TG(16:1(9Z)/20:4(8Z,11Z,14Z,17Z)/22:4(7Z,10Z,13Z,16Z)); Water

Reactions and transport:
1. NADH + Dihydroxyacetone phosphate + Hydrogen Ion => NAD + Glycerol 3-phosphate; enzyme: Glycerol-3-phosphate dehydrogenase [NAD(+)], cytoplasmic (Gpd1)
2. Palmitoleyl-CoA + Glycerol 3-phosphate => Coenzyme A + LPA(16:1(9Z)/0:0); enzyme: Glycerol-3-phosphate acyltransferase 1, mitochondrial (Gpam)
3. Transport: LPA(16:1(9Z)/0:0) [Mitochondrial Outer Membrane] => LPA(16:1(9Z)/0:0) [Endoplasmic Reticulum Membrane]
4. LPA(16:1(9Z)/0:0) + Eicosatetraenoyl-CoA => Coenzyme A + PA(16:1(9Z)/20:4(8Z,11Z,14Z,17Z)); enzyme: 1-acyl-sn-glycerol-3-phosphate acyltransferase beta (Agpat2)
5. Water + PA(16:1(9Z)/20:4(8Z,11Z,14Z,17Z)) => DG(16:1(9Z)/20:4(8Z,11Z,14Z,17Z)/0:0) + Phosphate; enzyme: Phosphatidate phosphatase LPIN1 (Lpin1)
6. DG(16:1(9Z)/20:4(8Z,11Z,14Z,17Z)/0:0) + Adrenoyl-CoA => Coenzyme A + TG(16:1(9Z)/20:4(8Z,11Z,14Z,17Z)/22:4(7Z,10Z,13Z,16Z)); enzyme: Diacylglycerol O-acyltransferase 1 (Dgat1)

Linked pathways:
Glycolysis via Dihydroxyacetone phosphate